Anaplerotic Reactions in Escherichia coli str. Sanji (genome 1441627.14)
Subsystem of BiGGr 1441627_14, a genome-scale metabolic model of Escherichia coli str. Sanji (genome 1441627.14). It holds 7 reactions and 10 genes.
The model file names no subsystems; reactions are grouped by the subsystem or pathway that their identifiers have in BiGG, VMH, KEGG or MetaCyc, so a group may be only a fragment of its pathway.

- isocitrate(3-) => glyoxylate + succinate(2-) in the cytosol. Isocitrate lyase (EC 4.1.3.1), encoded by CNLHDLOB_04197.
- acetyl-CoA(4-) + glyoxylate + H2O => coenzyme A(4-) + hydron + (S)-malate(2-) in the cytosol. malate synthase (EC 2.3.3.9), encoded by CNLHDLOB_04196 or CNLHDLOB_03087. Rhea 18181.
- (S)-malate(2-) + NAD(1-) => CO2 + NADH(2-) + pyruvate in the cytosol. malic enzyme (NAD) (EC 1.1.1.38, 1.1.1.39), encoded by CNLHDLOB_01561. Rhea 12653.
- (S)-malate(2-) + NADP(3-) => CO2 + NADPH(4-) + pyruvate in the cytosol. malic enzyme (NADP) (EC 1.1.1.40), encoded by CNLHDLOB_02506. Rhea 18253.
- H2O + triphosphate(4-) => hydron + phosphate + diphosphate(3-) in the cytosol. inorganic triphosphatase (EC 3.6.1.25), encoded by CNLHDLOB_02547 or CNLHDLOB_02759 or CNLHDLOB_03170. Rhea 14157.
- ATP(4-) + oxaloacetate(2-) => ADP(3-) + CO2 + phosphonatoenolpyruvate in the cytosol. phosphoenolpyruvate carboxykinase (EC 4.1.1.49), encoded by CNLHDLOB_03524. Rhea 18617.
- CO2 + H2O + phosphonatoenolpyruvate => hydron + oxaloacetate(2-) + phosphate in the cytosol. phosphoenolpyruvate carboxylase (EC 4.1.1.31), encoded by CNLHDLOB_04137.